S-Adenosyl-L-Methionine Biosynthesis (SMP0426636)

Organism: Buchnera aphidicola str. Sg (Schizaphis graminum)
Category: Metabolite Pathway / Metabolic
Propagated by homology from SMP0000857

Summary:
S-adenosyl-L-methionine biosynthesis(SAM) is synthesized in the cytosol of the cell from L-methionine and ATP. This reaction is catalyzed by methionine adenosyltransferase. L methione is taken up from the environment through a complex reaction coupled transport and then proceeds too synthesize the s adenosylmethionine through a adenosylmethionine synthase. S-adenosylmethionine then interacts with a hydrogen ion through an adenosylmethionine decarboxylase resulting in a carbon dioxide and a S-adenosyl 3-methioninamine. This compound interacts with a putrescine through a spermidine synthase resulting in a spermidine, a hydrogen ion and a S-methyl-5'-thioadenosine. The latter compound is degraded by interacting with a water molecule through a 5' methylthioadenosine nucleosidase resulting in an adenine and a S-methylthioribose which is then release into the environment